AAA027L17_SEED_model (celawson87/reverseEcology): Alanine, aspartate and glutamate metabolism
Organism: an organism or community that the file does not name
6 reactions and 9 genes.
The model file names no subsystems; reactions are grouped by the subsystem or pathway that their identifiers have in BiGG, VMH, KEGG or MetaCyc, so a group may be only a fragment of its pathway.

reaction | equation | compartment | EC | gene rule | PMID
L-Aspartic acid:oxygen oxidoreductase (deaminating) | L-Aspartate + H2O + O2 -> Oxaloacetate + NH3 + H2O2 | cytosol_0 | 1.4.3.16 | AAA027L17_AnnotatedGenome.CDS.1221 | -
L-Aspartate:2-oxoglutarate aminotransferase | L-Aspartate + 2-Oxoglutarate <-> Oxaloacetate + L-Glutamate | cytosol_0 | 2.6.1.1 | AAA027L17_AnnotatedGenome.CDS.1446 or AAA027L17_AnnotatedGenome.CDS.1865 | -
L-Glutamate:ammonia ligase (ADP-forming) | ATP + NH3 + L-Glutamate -> H+ + Phosphate + L-Glutamine + ADP | cytosol_0 | 6.3.1.2 | AAA027L17_AnnotatedGenome.CDS.1949 or AAA027L17_AnnotatedGenome.CDS.1950 | -
L-Glutamine:D-fructose-6-phosphate aminotransferase (hexose | D-fructose-6-phosphate + L-Glutamine <-> L-Glutamate + D-Glucosamine phosphate | cytosol_0 | 2.6.1.16 | AAA027L17_AnnotatedGenome.CDS.2071 | -
L-Glutamate:NADP+ oxidoreductase (transaminating) | NADP + 2 L-Glutamate <-> H+ + 2-Oxoglutarate + L-Glutamine + NADPH | cytosol_0 | 1.4.1.13 | AAA027L17_AnnotatedGenome.CDS.1893 and AAA027L17_AnnotatedGenome.CDS.1892 | -
L-Alanine:NAD+ oxidoreductase (deaminating) | H2O + NAD + L-Alanine <-> H+ + Pyruvate + NH3 + NADH | cytosol_0 | 1.4.1.1 | AAA027L17_AnnotatedGenome.CDS.2085 | -

Genes: AAA027L17_AnnotatedGenome.CDS.1949, AAA027L17_AnnotatedGenome.CDS.1950, AAA027L17_AnnotatedGenome.CDS.1221, AAA027L17_AnnotatedGenome.CDS.2071, AAA027L17_AnnotatedGenome.CDS.1446, AAA027L17_AnnotatedGenome.CDS.1865, AAA027L17_AnnotatedGenome.CDS.1893, AAA027L17_AnnotatedGenome.CDS.1892, AAA027L17_AnnotatedGenome.CDS.2085